# Quorum sensing - Brevibacillus sp. HD3.3A
KEGG pathway breh02024
Organism: Brevibacillus sp. HD3.3A (Prokaryotes > Bacteria > Bacilli > Brevibacillus)
Projected from a reference pathway through KEGG orthologs, so not all of it need apply to this organism.
Only part of this genome's gene assignments is listed here.
Class: Cellular Processes > Cellular community - prokaryotes

Quorum sensing (QS) is a regulatory system that allows bacteria to share information about cell density and adjust gene expression accordingly. All QS bacteria produce and release chemical signal molecules called autoinducers (AIs) that increase in concentration as a function of cell density. The most commonly studied AIs belong to one of the following three categories: acylated homoserine lactones, also referred to as AI-1, used by Gram-negative bacteria; peptide signals, used by Gram-positive bacteria; and AI-2, used by both Gram-negative and Gram-positive bacteria. QS can be divided into at least 4 steps: production of AIs by the bacterial cell; release of AIs, either actively or passively, into the surrounding environment; recognition of AIs by specific receptors; and leading to changes in gene regulation once they exceed a threshold concentration. The processes controlled by QS include virulence, competence, conjugation, antibiotic production, motility, sporulation, and biofilm formation.

## Genes
trpE (HP435_12815): anthranilate synthase component I [K01657; EC 4.1.3.27]
HP435_08495: AMP-binding protein [K01897; EC 6.2.1.3]
HP435_14300: long-chain-fatty-acid--CoA ligase [K01897; EC 6.2.1.3]
HP435_21985: branched-chain amino acid ABC transporter permease [K01998]
HP435_04035: ABC transporter substrate-binding protein [K02035]
HP435_22860: ABC transporter substrate-binding protein [K02035]
secA (HP435_26000): preprotein translocase subunit SecA [K03070; EC 7.4.2.8]
secE (HP435_01410): preprotein translocase subunit SecE [K03073]
secG (HP435_25580): preprotein translocase subunit SecG [K03075]
secY (HP435_01595): preprotein translocase subunit SecY [K03076]
ffh (HP435_17145): signal recognition particle subunit SRP54 [K03106; EC 3.6.5.4]
ftsY (HP435_17155): fused signal recognition particle receptor [K03110]
yajC (HP435_09875): preprotein translocase subunit YajC [K03210]
yidC (HP435_28660): YidC/Oxa1 family membrane protein insertase [K03217]
hfq (HP435_16405): host factor-I protein [K03666]
spo0A (HP435_12160): two-component system, response regulator, stage 0 sporulation protein A [K07699]
ribD (HP435_23505): diaminohydroxyphosphoribosylaminopyrimidine deaminase / 5-amino-6-(5-phosphoribosylamino)uracil reductase [K11752; EC 3.5.4.26, 1.1.1.193]
secD (HP435_09905): SecD/SecF fusion protein [K12257]
HP435_02910: peptide ABC transporter substrate-binding protein [K15580]
HP435_21040: peptide ABC transporter substrate-binding protein [K15580]
HP435_13200: ABC transporter permease [K15581]
